Pathway: Ribosome - Mannheimia haemolytica 89010807N
KEGG pathway mhaq03010
Organism: Mannheimia haemolytica 89010807N (Prokaryotes > Bacteria > other Gammaproteobacteria > Mannheimia)
Genes are placed on KEGG's reference pathway by orthology. The organism may not use every step.
Class: Genetic Information Processing > Translation

Genes
WC39_00445: 16S ribosomal RNA [K01977]
WC39_00755: 16S ribosomal RNA [K01977]
WC39_01310: 16S ribosomal RNA [K01977]
WC39_01480: 16S ribosomal RNA [K01977]
WC39_03910: 16S ribosomal RNA [K01977]
WC39_11380: 16S ribosomal RNA [K01977]
WC39_00460: 23S ribosomal RNA [K01980]
WC39_00765: 23S ribosomal RNA [K01980]
WC39_01325: 23S ribosomal RNA [K01980]
WC39_01490: 23S ribosomal RNA [K01980]
WC39_03925: 23S ribosomal RNA [K01980]
WC39_11370: 23S ribosomal RNA [K01980]
WC39_00465: 5S ribosomal RNA [K01985]
WC39_00470: 5S ribosomal RNA [K01985]
WC39_00770: 5S ribosomal RNA [K01985]
WC39_00775: 5S ribosomal RNA [K01985]
WC39_01330: 5S ribosomal RNA [K01985]
WC39_01495: 5S ribosomal RNA [K01985]
WC39_03930: 5S ribosomal RNA [K01985]
WC39_11365: 5S ribosomal RNA [K01985]
WC39_06630: 30S ribosomal protein S1 [K02945]
WC39_05075: 30S ribosomal protein S2 [K02967]
WC39_00860: 30S ribosomal protein S3 [K02982]
WC39_12975: 30S ribosomal protein S4 [K02986]
WC39_13010: 30S ribosomal protein S5 [K02988]
rpsF (WC39_10405): 30S ribosomal protein S6 [K02990]
WC39_02170: 30S ribosomal protein S7 [K02992]
WC39_13025: 30S ribosomal protein S8 [K02994]
WC39_06560: 30S ribosomal protein S9 [K02996]
rpsJ (WC39_00825): 30S ribosomal protein S10 [K02946]
WC39_12980: 30S ribosomal protein S11 [K02948]
WC39_02165: 30S ribosomal protein S12 [K02950]
WC39_12985: 30S ribosomal protein S13 [K02952]
rpsN (WC39_13030): 30S ribosomal protein S14 [K02954]
WC39_04280: 30S ribosomal protein S15 [K02956]
rpsP (WC39_12835): 30S ribosomal protein S16 [K02959]
WC39_00875: 30S ribosomal protein S17 [K02961]
rpsR (WC39_10395): 30S ribosomal protein S18 [K02963]
WC39_00850: 30S ribosomal protein S19 [K02965]
rpsT (WC39_00690): 30S ribosomal protein S20 [K02968]
WC39_11695: 30S ribosomal protein S21 [K02970]
WC39_01090: 50S ribosomal protein L1 [K02863]
WC39_00845: 50S ribosomal protein L2 [K02886]
WC39_00830: 50S ribosomal protein L3 [K02906]
rplD (WC39_00835): 50S ribosomal protein L4 [K02926]
WC39_13035: 50S ribosomal protein L5 [K02931]
WC39_13020: 50S ribosomal protein L6 [K02933]
rplI (WC39_10390): 50S ribosomal protein L9 [K02939]
rplJ (WC39_01140): 50S ribosomal protein L10 [K02864]
WC39_01085: 50S ribosomal protein L11 [K02867]
rplL (WC39_01145): 50S ribosomal protein L7/L12 [K02935]
WC39_06555: 50S ribosomal protein L13 [K02871]
WC39_13045: 50S ribosomal protein L14 [K02874]
WC39_13000: 50S ribosomal protein L15 [K02876]
WC39_00865: 50S ribosomal protein L16 [K02878]
rplQ (WC39_12965): 50S ribosomal protein L17 [K02879]
WC39_13015: 50S ribosomal protein L18 [K02881]
WC39_12820: 50S ribosomal protein L19 [K02884]
rplT (WC39_09865): 50S ribosomal protein L20 [K02887]
rplU (WC39_01855): 50S ribosomal protein L21 [K02888]
WC39_00855: 50S ribosomal protein L22 [K02890]
WC39_00840: 50S ribosomal protein L23 [K02892]
rplX (WC39_13040): 50S ribosomal protein L24 [K02895]
WC39_05585: 50S ribosomal protein L25 [K02897]
rpmA (WC39_01860): 50S ribosomal protein L27 [K02899]
rpmB (WC39_12230): 50S ribosomal protein L28 [K02902]
WC39_00870: 50S ribosomal protein L29 [K02904]
rpmD (WC39_13005): 50S ribosomal protein L30 [K02907]
WC39_02020: 50S ribosomal protein L31 type B [K02909]
rpmE (WC39_09655): 50S ribosomal protein L31 [K02909]
rpmF (WC39_11945): 50S ribosomal protein L32 [K02911]
rpmG (WC39_12225): 50S ribosomal protein L33 [K02913]
rpmH (WC39_11765): 50S ribosomal protein L34 [K02914]
WC39_09860: 50S ribosomal protein L35 [K02916]
rpmJ (WC39_02015): 50S ribosomal protein L36 [K02919]
rpmJ (WC39_12990): 50S ribosomal protein L36 [K02919]
